Transport, extracellular in an organism or community that the file does not name
Subsystem of fuc101 (y1zh2/the-GEM-of-Kosakonia), a genome-scale metabolic model of an organism or community that the file does not name. It holds 17 reactions and 11 genes.
The model file names no subsystems; reactions are grouped by the subsystem or pathway that their identifiers have in BiGG, VMH, KEGG or MetaCyc, so a group may be only a fragment of its pathway.

reaction | equation | compartment | EC | gene rule | PMID
Assumed Passive Diffusion into Extracellular Space | (R)-Propane-1,2-diol [cytosol] <-> (R)-Propane-1,2-diol [extracellular space] | several | - | - | -
N-acetyl-D-mannosamine transport via PTS | N-Acetyl-D-mannosamine [extracellular space] + Phosphoenolpyruvate [cytosol] -> N-Acetyl-D-mannosamine 6-phosphate [cytosol] + Pyruvate [cytosol] | several | - | orf01131 | -
Benzoate transport (diffusion) | Benzoate [extracellular space] <-> Benzoate [cytosol] | several | - | none (spontaneous) | -
L cysteine reversible transport via proton symport | L-Cysteine [extracellular space] + H+ [extracellular space] -> L-Cysteine [cytosol] + H+ [cytosol] | several | - | orf02512 | -
Deoxyribose transport via ABC system | ATP [cytosol] + Deoxyribose [extracellular space] + H2O [cytosol] -> ADP [cytosol] + Deoxyribose [cytosol] + H+ [cytosol] + Phosphate [cytosol] | several | - | orf03954 and orf03955 and orf04225 | -
Ethanolamine transport via diffusion  extracellular | Ethanolamine [extracellular space] <-> Ethanolamine [cytosol] | several | - | - | -
Iron  II  transport | Fe2+ [extracellular space] -> Fe2+ [cytosol] | several | - | orf00311 | -
Guanine transport | Guanine [extracellular space] <-> Guanine [cytosol] | several | - | orf03225 | -
H2O transport via diffusion | H2O [extracellular space] <-> H2O [cytosol] | several | - | none (spontaneous) | -
Sodium proton antiporter  HNA is 11 | H+ [extracellular space] + Sodium [cytosol] -> H+ [cytosol] + Sodium [extracellular space] | several | - | orf00846 | -
Phenylacetaldehyde transport  extracellular | Phenylacetaldehyde [cytosol] <-> Phenylacetaldehyde [extracellular space] | several | - | - | -
Heme transport | Protoheme [extracellular space] <-> Protoheme [cytosol] | several | - | - | -
L proline reversible transport via proton symport | H+ [extracellular space] + L-Proline [extracellular space] -> H+ [cytosol] + L-Proline [cytosol] | several | - | orf00848 | -
Spermidine transport in via proton antiport | H+ [extracellular space] + Spermidine [cytosol] -> H+ [cytosol] + Spermidine [extracellular space] | several | - | orf03300 | -
Thymine reversible transport via facilated diffusion | Thymine [extracellular space] <-> Thymine [cytosol] | several | - | orf03225 | -
Uracil transport via facilated diffusion | Uracil [extracellular space] -> Uracil [cytosol] | several | - | orf03225 | -
D xylose reversible transport | D-Xylose [extracellular space] <-> D-Xylose [cytosol] | several | - | orf02202 | -

Genes: orf01131, orf02512, orf03954, orf03955, orf04225, orf00311, orf03225, orf00846, orf00848, orf03300, orf02202